One subsystem of SRR9206025.asm1 (Gibbons-Lab/2021_microbiome_course_data), a genome-scale metabolic model of an organism or community that the file does not name: 5 reactions and 3 genes.
The model file names no subsystems; reactions are grouped by the subsystem or pathway that their identifiers have in BiGG, VMH, KEGG or MetaCyc, so a group may be only a fragment of its pathway.

- ATP + Deamino-NAD+ + L-Glutamine + H2O => AMP + L-Glutamate + H+ + NAD+ + Diphosphate in the cytosol. Nicotinate-mononucleotide adenylyltransferase (EC 6.3.5.1), encoded by k141_127_98. Rhea 24384, 24385; KEGG R00257; MetaNetX MNXR97678.
- H2O + NMN => Phosphate + N Ribosylnicotinamide in the cytosol. Nicotinamide ribonucleotide phosphohydrolase (EC 3.1.3.-, 3.1.3.5), encoded by k141_116_62. Rhea 30815, 30816; KEGG R02323; MetaNetX MNXR101970.
- Phosphate + N Ribosylnicotinamide <=> H+ + Nicotinamide + Alpha-D-Ribose 1-phosphate in the cytosol. Purine nucleoside phosphorylase (EC 2.4.2.1), encoded by k141_21_27. KEGG R02294; MetaNetX MNXR103048.
- H+ + Nicotinate + Alpha-D-Ribose 1-phosphate => Nicotinate D-ribonucleoside + Phosphate in the cytosol. Nucleotide phosphatase (EC 2.4.2.1), encoded by k141_21_27. KEGG R02295; MetaNetX MNXR102011.
- H2O + Nicotinate D-ribonucleotide => Nicotinate D-ribonucleoside + Phosphate in the cytosol. 5'-nucleotidase (EC 3.1.3.-, 3.1.3.5), encoded by k141_116_62. Rhea 30935, 30936; KEGG R03346; MetaNetX MNXR102027.

Genes: k141_127_98, k141_116_62, k141_21_27

Subsystem: NAD Metabolism